Lactobacillus johnsonii strain 987_LJOH (Tjmoutinho/Lactobacillus): Peptidoglycan biosynthesis
Organism: Lactobacillus johnsonii
7 reactions and 4 genes.
The model file names no subsystems; reactions are grouped by the subsystem or pathway that their identifiers have in BiGG, VMH, KEGG or MetaCyc, so a group may be only a fragment of its pathway.

reaction | equation | compartment | EC | gene rule | PMID
rxn02009_c: UDP-N-acetylmuramoyl-L-alanyl-D-glutamate:L-lysine gamma-ligase (ADP-forming) | ATP + L-Lysine + UDP-N-acetylmuramoyl-L-alanyl-D-glutamate ⇌ ADP + Phosphate + H+ + UDP-N-acetylmuramoyl-L-alanyl-D-glutamyl-L-lysine | cytosol | 6.3.2.7 | 33959_._146_._peg_._756 | -
rxn03901_c: Undecaprenyl-diphosphate phosphohydrolase | H2O + Bactoprenyl diphosphate → Phosphate + 2 H+ + Undecaprenylphosphate | cytosol | 3.6.1.27 | - | -
rxn03903_c: UDPMurAc(oyl-L-Ala-D-gamma-Glu-L-Lys-D-Ala-D-Ala):undecaprenyl-phosphate phospho-N-acetylmuramoyl-pentapeptide-transferase | Undecaprenylphosphate + UDPMurAc(oyl-L-Ala-D-gamma-Glu-L-Lys-D-Ala-D-Ala) ⇌ UMP + MurAc(oyl-L-Ala-D-gamma-Glu-L-Lys-D-Ala-D-Ala)-diphospho- undecaprenol | cytosol | 2.7.8.13 | 33959_._146_._peg_._1058 | -
rxn03904_c: UDP-N-acetylmuramoyl-L-alanyl-gamma-D-glutamyl-meso-2,6-diaminopimeloyl-D-alanyl-D-alanine:undecaprenyl-phosphate phospho-N-acetylmuramoyl-pentapeptide-transferase | Undecaprenylphosphate + UDP-N-acetylmuramoyl-L-alanyl-D-glutamyl-6-carboxy-L-lysyl-D-alanyl- D-alanine ⇌ UMP + Undecaprenyl-diphospho-N-acetylmuramoyl-L-alanyl-D-glutamyl-meso-2-6-diaminopimeloyl-D-alanyl-D-alanine | cytosol | 2.7.8.13 | 33959_._146_._peg_._1058 | -
rxn03408_c: UDP-N-acetyl-D-glucosamine:undecaprenyl-diphospho-N-acetylmuramoyl-L-alanyl-gamma-D-glutamyl-meso-2,6-diaminopimeloyl-D-alanyl-D-alanine 4-beta-N-acetylglucosaminlytransferase | UDP-N-acetylglucosamine + Undecaprenyl-diphospho-N-acetylmuramoyl-L-alanyl-D-glutamyl-meso-2-6-diaminopimeloyl-D-alanyl-D-alanine ⇌ UDP + Undecaprenyl-diphospho-N-acetylmuramoyl--N-acetylglucosamine-L-ala-D-glu-meso-2-6-diaminopimeloyl-D-ala-D-ala | cytosol | 2.4.1.227 | 33959_._146_._peg_._1060 | -
rxn03933_c: UDP-N-acetyl-D-glucosamine:N-acetyl-alpha-D-muramyl(oyl-L-Ala-gamma-D-Glu-L-Lys-D-Ala-D-Ala)-diphosphoundecaprenol 4-beta-N-acetylglucosaminlytransferase | UDP-N-acetylglucosamine + MurAc(oyl-L-Ala-D-gamma-Glu-L-Lys-D-Ala-D-Ala)-diphospho- undecaprenol ⇌ UDP + Undecaprenyl-diphospho-N-acetylmuramoyl-(N-acetylglucosamine)-L-alanyl-gamma-D-glutamyl-L-lysyl-D-alanyl-D-alanine | cytosol | 2.4.1.227 | 33959_._146_._peg_._1060 | -
rxn03407_c: Undecaprenyl-diphospho-N-acetylmuramoyl-(N-acetylglucosamine)-L-alanyl-gamma-D-glutamyl-L-lysyl-D-alanyl-D-alanine:ammonia ligase (ADP-forming) | ATP + NH3 + Undecaprenyl-diphospho-N-acetylmuramoyl-(N-acetylglucosamine)-L-alanyl-gamma-D-glutamyl-L-lysyl-D-alanyl-D-alanine → ADP + Phosphate + H+ + Undecaprenyl-diphospho-N-acetylmuramoyl-(N-acetylglucosamine)-L-alanyl-D-isoglutaminyl-L-lysyl-D-alanyl-D-alanine | cytosol | 6.3.5.- | 33959_._146_._peg_._762 | -